Lactobacillus helveticus strain Lh 23 (Tjmoutinho/Lactobacillus): Pentose phosphate pathway
Organism: Lactobacillus helveticus
15 reactions and 16 genes.
The model file names no subsystems; reactions are grouped by the subsystem or pathway that their identifiers have in BiGG, VMH, KEGG or MetaCyc, so a group may be only a fragment of its pathway.

1. ATP:D-ribose 5-phosphotransferase (rxn00772_c), EC 2.7.1.15
   ATP + D-Ribose ⇌ ADP + H+ + ribose-5-phosphate  (cytosol)
   Genes: 1587__SBML_DOTSBML_DOT__peg.1147

2. ATP:D-ribose-5-phosphate diphosphotransferase (rxn00770_c), EC 2.7.6.1
   ATP + ribose-5-phosphate ⇌ AMP + H+ + PRPP  (cytosol)
   Genes: 1587__SBML_DOTSBML_DOT__peg.1044 or 1587__SBML_DOTSBML_DOT__peg.1205

3. D-Ribose 1,5-phosphomutase (rxn00778_c), EC 5.4.2.2, 5.4.2.7
   Ribose 1-phosphate ⇌ ribose-5-phosphate  (cytosol)
   Genes: 1587__SBML_DOTSBML_DOT__peg.325

4. ATP:2-dehydro-3-deoxy-D-gluconate 6-phosphotransferase (rxn01123_c), EC 2.7.1.178, 2.7.1.45
   ATP + 2-keto-3-deoxygluconate ⇌ ADP + H+ + 2-Keto-3-deoxy-6-phosphogluconate  (cytosol)
   Genes: 1587__SBML_DOTSBML_DOT__peg.2303

5. ATP:(R)-glycerate 2-phosphotransferase (rxn08647_c), EC 2.7.1.-, 2.7.1.165, 2.7.1.31
   ATP + Glycerate ⇌ ADP + H+ + 2-Phospho-D-glycerate  (cytosol)
   Genes: 1587__SBML_DOTSBML_DOT__peg.596

6. 2-deoxy-D-ribose-5-phosphate acetaldehyde-lyase (D-glyceraldehyde-3-phosphate-forming) (rxn00784_c), EC 4.1.2.4
   deoxyribose-5-phosphate ⇌ Acetaldehyde + Glyceraldehyde3-phosphate  (cytosol)
   Genes: 1587__SBML_DOTSBML_DOT__peg.193 or 1587__SBML_DOTSBML_DOT__peg.194 or 1587__SBML_DOTSBML_DOT__peg.2101

7. Sedoheptulose-7-phosphate:D-glyceraldehyde-3-phosphate glycolaldehyde transferase (rxn01200_c), EC 2.2.1.1
   Glyceraldehyde3-phosphate + Sedoheptulose7-phosphate → ribose-5-phosphate + D-Xylulose5-phosphate  (cytosol)

8. D-Ribulose-5-phosphate 3-epimerase (rxn01116_c), EC 5.1.3.1
   D-Ribulose5-phosphate ⇌ D-Xylulose5-phosphate  (cytosol)
   Genes: 1587__SBML_DOTSBML_DOT__peg.388 or 1587__SBML_DOTSBML_DOT__peg.2065

9. D-Xylulose 5-phosphate D-glyceraldehyde-3-phosphate-lyase (adding phosphate; acetyl-phosphate-forming) (rxn01187_c), EC 4.1.2.22, 4.1.2.9
   Phosphate + D-Xylulose5-phosphate → H2O + Glyceraldehyde3-phosphate + Acetylphosphate  (cytosol)
   Genes: 1587__SBML_DOTSBML_DOT__peg.910

10. Deoxyribokinase (rxn01987_c), EC 2.7.1.15
   ADP + H+ + deoxyribose-5-phosphate ⇌ ATP + Thyminose  (cytosol)
   Genes: 1587__SBML_DOTSBML_DOT__peg.1147

11. ATP:D-Gluconate 6-phosphotransferase (rxn01275_c), EC 2.7.1.12
   ATP + GLCN ⇌ ADP + H+ + 6-Phospho-D-gluconate  (cytosol)
   Genes: 1587__SBML_DOTSBML_DOT__peg.1998 or 1587__SBML_DOTSBML_DOT__peg.1998

12. 6-Phospho-D-gluconate:NADP+ 2-oxidoreductase (decarboxylating) (rxn01115_c), EC 1.1.1.351, 1.1.1.44
   NADP + 6-Phospho-D-gluconate → NADPH + CO2 + D-Ribulose5-phosphate  (cytosol)
   Genes: 1587__SBML_DOTSBML_DOT__peg.470

13. D-ribose-5-phosphate aldose-ketose-isomerase (rxn00777_c), EC 5.3.1.6
   D-Ribulose5-phosphate → ribose-5-phosphate  (cytosol)

14. beta-D-Glucose-6-phosphate:NADP+ 1-oxoreductase (rxn01975_c), EC 1.1.1.49
   NADP + beta-D-Glucose 6-phosphate ⇌ NADPH + H+ + 6-phospho-D-glucono-1-5-lactone  (cytosol)
   Genes: 1587__SBML_DOTSBML_DOT__peg.2321

15. 6-Phospho-D-glucono-1,5-lactone lactonohydrolase (rxn01476_c), EC 3.1.1.31
   H2O + 6-phospho-D-glucono-1-5-lactone → H+ + 6-Phospho-D-gluconate  (cytosol)
   Genes: 1587__SBML_DOTSBML_DOT__peg.1019